Path2Models BMID000000141673: Limonene and pinene degradation
Organism: Brucella abortus A13334
3 reactions and 4 genes.
The model assigns no subsystems; reactions are grouped by the KEGG pathway of their KEGG reaction, so a group may be only a fragment of its pathway. Arrows are two-way because the pipeline did not curate directions.

- H2O + perillyl aldehyde + NAD(+) <-> 2 H(+) + NADH(2-) + perillate in the intracellular. Aldehyde:NAD+ oxidoreductase (EC 1.2.1.3), encoded by BAA13334_I00128 or BAA13334_II00752.
- 3-Hydroxy-2,6-dimethyl-5-methylene-heptanoyl-CoA <-> trans-2-Methyl-5-isopropylhexa-2,5-dienoyl-CoA + H2O in the intracellular. trans-2-Methyl-5-isopropylhexa-2,5-dienoyl-CoA hydro-lyase (EC 4.2.1.17), encoded by BAA13334_I00477 or BAA13334_II00927.
- 3-Hydroxy-2,6-dimethyl-5-methylene-heptanoyl-CoA <-> cis-2-Methyl-5-isopropylhexa-2,5-dienoyl-CoA + H2O in the intracellular. cis-2-Methyl-5-isopropylhexa-2,5-dienoyl-CoA hydro-lyase (EC 4.2.1.17), encoded by BAA13334_I00477 or BAA13334_II00927.

Genes: BAA13334_I00128, BAA13334_II00752, BAA13334_I00477, BAA13334_II00927